ecoli (jotech/gapseq): 4-nitrophenol degradation I
Organism: an organism or community that the file does not name
5 reactions and 9 genes.

reaction | equation | compartment | EC | gene rule | PMID
rxn03551_c0: 4-Hydroxymuconic-semialdehyde:NAD+ oxidoreductase | H2O + NAD + 4-Hydroxymuconic semialdehyde -> 2 H+ + NADH + Maleylacetate | cytosol | 1.2.1.61 | NP_414846.1 or NP_415816.1 or NP_415903.4 or NP_415933.1 or NP_415961.1 or NP_416042.2 or NP_417147.1 or NP_418045.4 | -
rxn02141_c0: 3-oxoadipate:NAD+ oxidoreductase | H+ + NADH + Maleylacetate -> NAD + 3-Oxoadipate | cytosol | 1.3.1.32 | NP_414846.1 or NP_415816.1 or NP_415903.4 or NP_415933.1 or NP_415961.1 or NP_416042.2 or NP_417147.1 or NP_418045.4 | -
rxn02142_c0: 3-oxoadipate:NADP+ oxidoreductase | H+ + NADPH + Maleylacetate -> NADP + 3-Oxoadipate | cytosol | 1.3.1.32 | NP_414846.1 or NP_415816.1 or NP_415903.4 or NP_415933.1 or NP_415961.1 or NP_416042.2 or NP_417147.1 or NP_418045.4 | -
rxn03558_c0: NADPH:p-benzoquinone oxidoreductase | H+ + NADPH + Chinone -> NADP + Quinol | cytosol | 1.6.5.6 | NP_415524.1 | -
rxn16086_c0: maleylacetate reductase | H+ + NADH + 5-Methylmaleylacetate -> NAD + 2-Methyl-3-oxoadipate | cytosol | 1.3.1.32 | NP_414846.1 or NP_415816.1 or NP_415903.4 or NP_415933.1 or NP_415961.1 or NP_416042.2 or NP_417147.1 or NP_418045.4 | -

Genes: NP_414846.1, NP_415816.1, NP_415903.4, NP_415933.1, NP_415961.1, NP_416042.2, NP_417147.1, NP_418045.4, NP_415524.1